# Chlorocyclohexane and chlorobenzene degradation - Pectobacterium atrosepticum 21A
KEGG pathway pato00361
Organism: Pectobacterium atrosepticum 21A (Prokaryotes > Bacteria > Enterobacteria > Pectobacterium)
Projected from a reference pathway through KEGG orthologs, so not all of it need apply to this organism.
Class: Metabolism > Xenobiotics biodegradation and metabolism

Reactions:
- 2,5-Dichloro-carboxymethylenebut-2-en-4-olide => 2,5-Dichloro-4-oxohex-2-enedioate. 2,5-Dichloro-carboxymethylenebut-2-en-4-olide + H2O <=> 2,5-Dichloro-4-oxohex-2-enedioate (R06835, EC 3.1.1.45). Catalysed by carboxymethylenebutenolidase: GZ59_01960.
- Chloroacetic acid => Glycolate. Chloroacetic acid + H2O <=> Glycolate + Hydrochloric acid (R05287, EC 3.8.1.2). Catalysed by 2-haloacid dehalogenase: GZ59_39550.
- cis-2-Chloro-4-carboxymethylenebut-2-en-1,4-olide => 2-Chloromaleylacetate. cis-2-Chloro-4-carboxymethylenebut-2-en-1,4-olide + H2O <=> 2-Chloromaleylacetate (R05511, EC 3.1.1.45). Catalysed by carboxymethylenebutenolidase: GZ59_01960.
- trans-4-Carboxymethylenebut-2-en-4-olide => 2-Maleylacetate. trans-4-Carboxymethylenebut-2-en-4-olide + H2O <=> 2-Maleylacetate (R06838, EC 3.1.1.45). Catalysed by carboxymethylenebutenolidase: GZ59_01960.
- cis-4-Carboxymethylenebut-2-en-4-olide => 2-Maleylacetate. cis-4-Carboxymethylenebut-2-en-4-olide + H2O <=> 2-Maleylacetate (R03893, EC 3.1.1.45). Catalysed by carboxymethylenebutenolidase: GZ59_01960.
- Protoanemonin => cis-Acetylacrylate. Protoanemonin + H2O <=> cis-Acetylacrylate (R05510, EC 3.1.1.45). Catalysed by carboxymethylenebutenolidase: GZ59_01960.
- 2,3,5-Trichlorodienelactone => 2,3,5-Trichloromaleylacetate. 2,3,5-Trichlorodienelactone + H2O <=> 2,3,5-Trichloromaleylacetate (R09136, EC 3.1.1.45). Catalysed by carboxymethylenebutenolidase: GZ59_01960.
